Reactions with no subsystem in Bordetella pertussis Tohama I (part 1 of 4)
Subsystem of Bordetella pertussis Tohama I SEED model (ModelSEED/ProjectNotebooks), a genome-scale metabolic model of Bordetella pertussis Tohama I. It holds 698 reactions and 420 genes.

1. EX_cpd00104_b
   BIOT ⇌  (extracellular)

2. EX_cpd01914_b
   L-Methionine S-oxide ⇌  (extracellular)

3. EX_cpd00073_b
   Urea ⇌  (extracellular)

4. EX_cpd00305_b
   Thiamin ⇌  (extracellular)

5. EX_cpd00971_b
   Na+ ⇌  (extracellular)

6. EX_cpd11590_b
   met-L-ala-L ⇌  (extracellular)

7. EX_cpd00268_b
   H2S2O3 ⇌  (extracellular)

8. EX_cpd00322_b
   L-Isoleucine ⇌  (extracellular)

9. EX_cpd00226_b
   HYXN ⇌  (extracellular)

10. EX_cpd00098_b
   Choline ⇌  (extracellular)

11. EX_cpd00063_b
   Ca2+ ⇌  (extracellular)

12. EX_cpd00423_b
   Vitamin B12r ⇌  (extracellular)

13. EX_cpd00001_b
   H2O ⇌  (extracellular)

14. EX_cpd11586_b
   ala-L-glu-L ⇌  (extracellular)

15. EX_cpd00027_b
   D-Glucose ⇌  (extracellular)

16. EX_cpd11589_b
   gly-asp-L ⇌  (extracellular)

17. EX_cpd15603_b
   Gly-Cys ⇌  (extracellular)

18. EX_cpd00106_b
   Fumarate ⇌  (extracellular)

19. EX_cpd11588_b
   gly-pro-L ⇌  (extracellular)

20. EX_cpd00060_b
   L-Methionine ⇌  (extracellular)

21. EX_cpd00048_b
   Sulfate ⇌  (extracellular)

22. EX_cpd00036_b
   Succinate ⇌  (extracellular)

23. EX_cpd00023_b
   L-Glutamate ⇌  (extracellular)

24. EX_cpd15605_b
   Gly-Phe ⇌  (extracellular)

25. EX_cpd00142_b
   Acetoacetate ⇌  (extracellular)

26. EX_cpd03424_b
   Vitamin B12 ⇌  (extracellular)

27. EX_cpd00041_b
   L-Aspartate ⇌  (extracellular)

28. EX_cpd00156_b
   L-Valine ⇌  (extracellular)

29. EX_cpd00009_b
   Phosphate ⇌  (extracellular)

30. EX_cpd15606_b
   Gly-Tyr ⇌  (extracellular)

31. EX_cpd00637_b
   D-Methionine ⇌  (extracellular)

32. EX_cpd10515_b
   Fe2+ ⇌  (extracellular)

33. EX_cpd00030_b
   Mn2+ ⇌  (extracellular)

34. EX_cpd11591_b
   Gly-Met ⇌  (extracellular)

35. EX_cpd00254_b
   Mg ⇌  (extracellular)

36. EX_cpd11582_b
   ala-L-Thr-L ⇌  (extracellular)

37. EX_cpd00210_b
   Taurine ⇌  (extracellular)

38. EX_cpd00067_b
   H+ ⇌  (extracellular)

39. EX_cpd00034_b
   Zn2+ ⇌  (extracellular)

40. EX_cpd15604_b
   Gly-Leu ⇌  (extracellular)

41. EX_cpd00149_b
   Co2+ ⇌  (extracellular)

42. EX_cpd11580_b
   Gly-Gln ⇌  (extracellular)

43. EX_cpd00107_b
   L-Leucine ⇌  (extracellular)

44. EX_cpd11583_b
   Ala-Leu ⇌  (extracellular)

45. EX_cpd00007_b
   O2 ⇌  (extracellular)

46. EX_cpd00058_b
   Cu2+ ⇌  (extracellular)

47. EX_cpd01012_b
   Cd2+ ⇌  (extracellular)

48. EX_cpd00211_b
   Butyrate ⇌  (extracellular)

49. EX_cpd11574_b
   Molybdate ⇌  (extracellular)

50. EX_cpd00635_b
   Cbl ⇌  (extracellular)

51. EX_cpd00531_b
   Hg2+ ⇌  (extracellular)

52. EX_cpd00011_b
   CO2 ⇌  (extracellular)

53. EX_cpd11585_b
   L-alanylglycine ⇌  (extracellular)

54. EX_cpd00205_b
   K+ ⇌  (extracellular)

55. EX_cpd11576_b
   L-methionine R-oxide ⇌  (extracellular)

56. EX_cpd11416_b
   Biomass ⇌  (extracellular)

57. EX_cpd11584_b
   Ala-His ⇌  (extracellular)

58. EX_cpd00080_b
   Glycerol-3-phosphate ⇌  (extracellular)

59. EX_cpd00264_b
   Spermidine ⇌  (extracellular)

60. EX_cpd11593_b
   ala-L-asp-L ⇌  (extracellular)

61. EX_cpd00222_b
   GLCN ⇌  (extracellular)

62. EX_cpd00099_b
   Cl- ⇌  (extracellular)

63. EX_cpd11592_b
   gly-glu-L ⇌  (extracellular)

64. EX_cpd11581_b
   gly-asn-L ⇌  (extracellular)

65. EX_cpd10516_b
   fe3 ⇌  (extracellular)

66. EX_cpd00118_b
   Putrescine ⇌  (extracellular)

67. EX_cpd00053_b
   L-Glutamine ⇌  (extracellular)

68. EX_cpd04097_b
   Pb ⇌  (extracellular)

69. EX_cpd01017_b
   Cys-Gly ⇌  (extracellular)

70. EX_cpd11587_b
   Ala-Gln ⇌  (extracellular)

71. stearoyl-lipoteichoic acid synthesis (n=24), unlinked, D-alanine substituted
   24 ATP + 24 D-Alanine + Stearoyllipoteichoic acid (n=24), linked, unsubstituted → 24 PPi + 24 AMP + Stearoyllipoteichoic acid (n=24), linked, D-alanine substituted  (cytosol)
   Genes: peg.2639

72. FACOAL170(ISO), EC 6.2.1.3
   ATP + CoA + H+ + fa11 → PPi + AMP + fa11coa  (cytosol)
   Genes: peg.2483 or peg.283 or peg.2865 or peg.3482 or peg.460 or peg.544 or peg.674 or peg.811 or peg.958

73. isoheptadecanoyl-1-acylglycerol-3-phosphate O-acyltransferase, EC 2.3.1.51
   fa11coa + 1-isoheptadecanoyl-sn-glycerol 3-phosphate → CoA + 1,2-diisoheptadecanoyl-sn-glycerol 3-phosphate  (cytosol)
   Genes: peg.277

74. isoheptadecanoyl-Diacylglycerol kinase, EC 2.7.1.107
   ATP + 1,2-Diisoheptadecanoyl-sn-glycerol ⇌ ADP + 1,2-diisoheptadecanoyl-sn-glycerol 3-phosphate  (cytosol)
   Genes: peg.3081

75. isoheptadecanoyl-phosphatidate cytidylyltransferase, EC 2.7.7.41
   CTP + 1,2-diisoheptadecanoyl-sn-glycerol 3-phosphate ⇌ PPi + CDP-1,2-diisoheptadecanoylglycerol  (cytosol)
   Genes: peg.1244

76. isoheptadecanoyl-CDPdiacylglycerol:sn-glycerol-3-phosphate 3-phosphatidyltransferase, EC 2.7.8.5
   Glycerol-3-phosphate + CDP-1,2-diisoheptadecanoylglycerol ⇌ CMP + Diisoheptadecanoylphosphatidylglycerophosphate  (cytosol)
   Genes: peg.1819

77. isoheptadecanoyl-Phosphatidylglycerophosphate phosphohydrolase, EC 3.1.3.27
   H2O + Diisoheptadecanoylphosphatidylglycerophosphate → Phosphate + H+ + Diisoheptadecanoylphosphatidylglycerol  (cytosol)
   Genes: peg.3077

78. isoheptadecanoyl-cardiolipin synthase
   2 Diisoheptadecanoylphosphatidylglycerol ⇌ Glycerol + Isoheptadecanoylcardiolipin (B. subtilis)  (cytosol)
   Genes: peg.1943

79. isohexadecanoyl-cardiolipin synthase
   2 Diisohexadecanoylphosphatidylglycerol ⇌ Glycerol + Isohexadecanoylcardiolipin (B. subtilis)  (cytosol)
   Genes: peg.1943

80. isopentadecanoyl-cardiolipin synthase
   2 Diisopentadecanoylphosphatidylglycerol ⇌ Glycerol + Isopentadecanoylcardiolipin (B. subtilis)  (cytosol)
   Genes: peg.1943

81. isotetradecanoyl-cardiolipin synthase
   2 Diisotetradecanoylphosphatidylglycerol ⇌ Glycerol + Isotetradecanoylcardiolipin (B. subtilis)  (cytosol)
   Genes: peg.1943

82. palmitoyl-cardiolipin synthase
   2 Phosphatidylglycerol dihexadecanoyl ⇌ Glycerol + Palmitoylcardiolipin (B. subtilis)  (cytosol)
   Genes: peg.1943

83. Glycerophosphodiester phosphodiesterase (Glycerophosphoglycerol), EC 3.1.4.46
   H2O + Glycerophosphoglycerol ⇌ Glycerol-3-phosphate + Glycerol  (cytosol)
   Genes: peg.1523

84. Lysophospholipase L1 (2-acylglycerophosphotidate, n-C16:1) (periplasm), EC 3.1.1.5
   H2O + 1-hexadec-9-enoyl-sn-glycerol 3-phosphate ⇌ H+ + Glycerol-3-phosphate + hexadecenoate  (cytosol)
   Genes: peg.3442

85. Lysophospholipase L2 (2-acylglycerophosphotidate, n-C18:1), EC 3.1.1.5
   H2O + 2-octadec-11-enoyl-sn-glycerol 3-phosphate ⇌ H+ + Glycerol-3-phosphate + octadecenoate  (cytosol)
   Genes: peg.3442

86. Phosphatidylglycerol synthase (n-C18:0), EC 2.7.8.5
   Glycerol-3-phosphate + CDP-1,2-dioctadecanoylglycerol ⇌ CMP + Phosphatidylglycerophosphate dioctadecanoyl  (cytosol)
   Genes: peg.1819

87. phosphatidylglycerol phosphate phosphatase (n-C18:0), EC 3.1.3.27
   H2O + Phosphatidylglycerophosphate dioctadecanoyl → Phosphate + H+ + Phosphatidylglycerol dioctadecanoyl  (cytosol)
   Genes: peg.3077

88. Phospholipase A2 (phosphatidylglycerol, n-C18:0) (periplasm), EC 3.1.1.4
   H2O + Phosphatidylglycerol dioctadecanoyl ⇌ H+ + ocdca + 1-Acyl-sn-glycero-3-phosphoglycerol octadecanoyl  (cytosol)
   Genes: peg.767

89. Phospholipase A2 (phosphatidate, n-C18:0) (periplasm), EC 3.1.1.4
   H2O + 1,2-dioctadecanoyl-sn-glycerol 3-phosphate ⇌ H+ + ocdca + 1-octadecanoyl-sn-glycerol 3-phosphate  (cytosol)
   Genes: peg.767

90. fatty-acid--CoA ligase (octadecanoate), EC 6.2.1.3
   ATP + CoA + H+ + ocdca → PPi + AMP + strcoa  (cytosol)
   Genes: peg.2483 or peg.283 or peg.2865 or peg.3482 or peg.460 or peg.544 or peg.674 or peg.811 or peg.958

91. stearoyl-1-acylglycerol-3-phosphate O-acyltransferase, EC 2.3.1.51
   strcoa + 1-octadecanoyl-sn-glycerol 3-phosphate → CoA + 1,2-dioctadecanoyl-sn-glycerol 3-phosphate  (cytosol)
   Genes: peg.277

92. Phospholipase A2 (phosphatidate, n-C18:0) (periplasm), EC 3.1.1.4
   H2O + 1,2-dioctadecanoyl-sn-glycerol 3-phosphate ⇌ H+ + ocdca_C18H35O2 + 1-octadecanoyl-sn-glycerol 3-phosphate  (cytosol)
   Genes: peg.767

93. Lysophospholipase L1 (2-acylglycerophosphotidate, n-C18:0) (periplasm), EC 3.1.1.5
   H2O + 1-octadecanoyl-sn-glycerol 3-phosphate ⇌ H+ + Glycerol-3-phosphate + ocdca_C18H35O2  (cytosol)
   Genes: peg.3442

94. glycerol-3-phosphate acyltransferase (C14:0), EC 2.3.1.15
   Glycerol-3-phosphate + Myristoyl-ACP → ACP + 1-tetradecanoyl-sn-glycerol 3-phosphate  (cytosol)
   Genes: peg.1510 and peg.2146

95. 2-methylpropionyl-CoA:[acyl-carrier-protein] transferase, EC 2.3.1.0
   Isobutyryl-CoA + ACP ⇌ CoA + isobutyryl-ACP  (cytosol)
   Genes: peg.2144

96. 2-methylpropionyl-ACP:malonyl-[acyl-carrier-protein] C-acyltransferase (decarboxylating), EC 2.3.1.0
   H+ + Malonyl-acyl-carrierprotein- + isobutyryl-ACP → CO2 + ACP + 4-methyl-3-oxo-pentanoyl-ACP  (cytosol)
   Genes: peg.2141 and peg.2145

97. 3-methylbutanoyl-CoA:[acyl-carrier-protein] transferase, EC 2.3.1.0
   Isovaleryl-CoA + ACP ⇌ CoA + isovaleryl-ACP  (cytosol)
   Genes: peg.2144

98. 3-methylbutanoyl-ACP:malonyl-[acyl-carrier-protein] C-acyltransferase (decarboxylating), EC 2.3.1.0
   H+ + Malonyl-acyl-carrierprotein- + isovaleryl-ACP → CO2 + ACP + 5-methyl-3-oxo-hexanoyl-ACP  (cytosol)
   Genes: peg.2141 and peg.2145

99. 14-methyl-pentadecanoyl-ACP:[acyl-carrier-protein] transferase, EC 2.3.1.0
   CoA + 14-methyl-pentadecanoyl-ACP ⇌ fa6coa + ACP  (cytosol)
   Genes: peg.2144

100. isohexadecanoyl-1-acylglycerol-3-phosphate O-acyltransferase, EC 2.3.1.51
   fa6coa + 1-isohexadecanoyl-sn-glycerol 3-phosphate → CoA + 1,2-diisohexadecanoyl-sn-glycerol 3-phosphate  (cytosol)
   Genes: peg.277

101. isohexadecanoyl-phosphatidate cytidylyltransferase, EC 2.7.7.41
   CTP + 1,2-diisohexadecanoyl-sn-glycerol 3-phosphate ⇌ PPi + CDP-1,2-diisohexadecanoylglycerol  (cytosol)
   Genes: peg.1244

102. isohexadecanoyl-CDPdiacylglycerol:sn-glycerol-3-phosphate 3-phosphatidyltransferase, EC 2.7.8.5
   Glycerol-3-phosphate + CDP-1,2-diisohexadecanoylglycerol ⇌ CMP + Diisohexadecanoylphosphatidylglycerophosphate  (cytosol)
   Genes: peg.1819

103. isohexadecanoyl-Phosphatidylglycerophosphate phosphohydrolase, EC 3.1.3.27
   H2O + Diisohexadecanoylphosphatidylglycerophosphate → Phosphate + H+ + Diisohexadecanoylphosphatidylglycerol  (cytosol)
   Genes: peg.3077

104. isohexadecanoyl-CDPdiacylglycerol-serine O-phosphatidyltransferase, EC 2.7.8.8
   L-Serine + CDP-1,2-diisohexadecanoylglycerol → CMP + H+ + Diisohexadecanoylphosphatidylserine  (cytosol)
   Genes: peg.686

105. isohexadecanoyl-Diacylglycerol kinase, EC 2.7.1.107
   ATP + 1,2-Diisohexadecanoyl-sn-glycerol ⇌ ADP + 1,2-diisohexadecanoyl-sn-glycerol 3-phosphate  (cytosol)
   Genes: peg.3081

106. isohexadecanoyl-glycerol-3-phosphate O-acyltransferase, EC 2.3.1.15
   Glycerol-3-phosphate + fa6coa → CoA + 1-isohexadecanoyl-sn-glycerol 3-phosphate  (cytosol)
   Genes: peg.1510 and peg.2146

107. 12-methyl-tridecanoyl-ACP:[acyl-carrier-protein] transferase, EC 2.3.1.0
   CoA + 12-methyl-tridecanoyl-ACP ⇌ fa1coa + ACP  (cytosol)
   Genes: peg.2144

108. isotetradecanoyl-glycerol-3-phosphate O-acyltransferase, EC 2.3.1.15
   Glycerol-3-phosphate + fa1coa → CoA + 1-isotetradecanoyl-sn-glycerol 3-phosphate  (cytosol)
   Genes: peg.1510 and peg.2146

109. isotetradecanoyl-1-acylglycerol-3-phosphate O-acyltransferase, EC 2.3.1.51
   fa1coa + 1-isotetradecanoyl-sn-glycerol 3-phosphate → CoA + 1,2-diisotetradecanoyl-sn-glycerol 3-phosphate  (cytosol)
   Genes: peg.277

110. isotetradecanoyl-Diacylglycerol kinase, EC 2.7.1.107
   ATP + 1,2-Diisotetradecanoyl-sn-glycerol ⇌ ADP + 1,2-diisotetradecanoyl-sn-glycerol 3-phosphate  (cytosol)
   Genes: peg.3081

111. isotetradecanoyl-phosphatidate cytidylyltransferase, EC 2.7.7.41
   CTP + 1,2-diisotetradecanoyl-sn-glycerol 3-phosphate ⇌ PPi + CDP-1,2-diisotetradecanoylglycerol  (cytosol)
   Genes: peg.1244

112. isotetradecanoyl-CDPdiacylglycerol:sn-glycerol-3-phosphate 3-phosphatidyltransferase, EC 2.7.8.5
   Glycerol-3-phosphate + CDP-1,2-diisotetradecanoylglycerol ⇌ CMP + Diisotetradecanoylphosphatidylglycerophosphate  (cytosol)
   Genes: peg.1819

113. isotetradecanoyl-Phosphatidylglycerophosphate phosphohydrolase, EC 3.1.3.27
   H2O + Diisotetradecanoylphosphatidylglycerophosphate → Phosphate + H+ + Diisotetradecanoylphosphatidylglycerol  (cytosol)
   Genes: peg.3077

114. isotetradecanoyl-CDPdiacylglycerol-serine O-phosphatidyltransferase, EC 2.7.8.8
   L-Serine + CDP-1,2-diisotetradecanoylglycerol → CMP + H+ + Diisotetradecanoylphosphatidylserine  (cytosol)
   Genes: peg.686

115. hexadecanoyl-ACP:[acyl-carrier-protein] transferase, EC 2.3.1.2
   CoA + hexadecanoyl-acp ⇌ Palmitoyl-CoA + ACP  (cytosol)
   Genes: peg.2144

116. palmitoyl-glycerol-3-phosphate O-acyltransferase, EC 2.3.1.15
   Glycerol-3-phosphate + Palmitoyl-CoA → CoA + 1-hexadecanoyl-sn-glycerol 3-phosphate  (cytosol)
   Genes: peg.1510 and peg.2146

117. Phospholipase A2 (phosphatidate, n-C16:0) (periplasm), EC 3.1.1.4
   H2O + 1,2-dihexadecanoyl-sn-glycerol 3-phosphate ⇌ H+ + Palmitate + 1-hexadecanoyl-sn-glycerol 3-phosphate  (cytosol)
   Genes: peg.767

118. Phospholipase A1 (phosphatidylglycerol, n-C16:0) (periplasm), EC 3.1.1.32
   H2O + Phosphatidylglycerol dihexadecanoyl ⇌ H+ + Palmitate + 2-Acyl-sn-glycero-3-phosphoglycerol hexadecanoyl  (cytosol)
   Genes: peg.767

119. Lysophospholipase L1 (2-acylglycerophosphoglycerol, n-C16:0) (periplasm), EC 3.1.1.5
   H2O + 1-Acyl-sn-glycero-3-phosphoglycerol hexadecanoyl ⇌ H+ + Palmitate + Glycerophosphoglycerol  (cytosol)
   Genes: peg.3442

120. Phospholipase A2 (phosphatidylglycerol, n-C16:0) (periplasm), EC 3.1.1.4
   H2O + Phosphatidylglycerol dihexadecanoyl ⇌ H+ + Palmitate + 1-Acyl-sn-glycero-3-phosphoglycerol hexadecanoyl  (cytosol)
   Genes: peg.767

121. Phospholipase A2 (phosphatidylethanolamine, n-C16:0) (periplasm), EC 3.1.1.4
   H2O + phosphatidylethanolamine dihexadecanoyl ⇌ H+ + Palmitate + 1-Acyl-sn-glycero-3-phosphoethanolamine hexadecanoyl  (cytosol)
   Genes: peg.767

122. Lysophospholipase L2 (2-acylglycerophosphotidate, n-C16:0), EC 3.1.1.5
   H2O + 2-hexadecanoyl-sn-glycerol 3-phosphate ⇌ H+ + Glycerol-3-phosphate + Palmitate  (cytosol)
   Genes: peg.3442

123. Lysophospholipase L2 (2-acylglycerophosphotidate, n-C14:0), EC 3.1.1.5
   H2O + 2-tetradecanoyl-sn-glycerol 3-phosphate ⇌ H+ + Glycerol-3-phosphate + Myristic acid  (cytosol)
   Genes: peg.3442

124. isopentadecanoyl-glycerol-3-phosphate O-acyltransferase, EC 2.3.1.15
   Glycerol-3-phosphate + fa3coa → CoA + 1-isopentadecanoyl-sn-glycerol 3-phosphate  (cytosol)
   Genes: peg.1510 and peg.2146

125. isopentadecanoyl-1-acylglycerol-3-phosphate O-acyltransferase, EC 2.3.1.51
   fa3coa + 1-isopentadecanoyl-sn-glycerol 3-phosphate → CoA + 1,2-diisopentadecanoyl-sn-glycerol 3-phosphate  (cytosol)
   Genes: peg.277

126. isopentadecanoyl-phosphatidate cytidylyltransferase, EC 2.7.7.41
   CTP + 1,2-diisopentadecanoyl-sn-glycerol 3-phosphate ⇌ PPi + CDP-1,2-diisopentadecanoylglycerol  (cytosol)
   Genes: peg.1244

127. isopentadecanoyl-CDPdiacylglycerol:sn-glycerol-3-phosphate 3-phosphatidyltransferase, EC 2.7.8.5
   Glycerol-3-phosphate + CDP-1,2-diisopentadecanoylglycerol ⇌ CMP + Diisopentadecanoylphosphatidylglycerophosphate  (cytosol)
   Genes: peg.1819

128. isopentadecanoyl-Phosphatidylglycerophosphate phosphohydrolase, EC 3.1.3.27
   H2O + Diisopentadecanoylphosphatidylglycerophosphate → Phosphate + H+ + Diisopentadecanoylphosphatidylglycerol  (cytosol)
   Genes: peg.3077

129. isopentadecanoyl-CDPdiacylglycerol-serine O-phosphatidyltransferase, EC 2.7.8.8
   L-Serine + CDP-1,2-diisopentadecanoylglycerol → CMP + H+ + Diisopentadecanoylphosphatidylserine  (cytosol)
   Genes: peg.686

130. isopentadecanoyl-Diacylglycerol kinase, EC 2.7.1.107
   ATP + 1,2-Diisopentadecanoyl-sn-glycerol ⇌ ADP + 1,2-diisopentadecanoyl-sn-glycerol 3-phosphate  (cytosol)
   Genes: peg.3081

131. glycerol-3-phosphate dehydrogenase (ubiquinone-8), EC 1.1.99.5
   Glycerol-3-phosphate + Ubiquinone-8 → Glycerone-phosphate + Ubiquinol-8  (cytosol)
   Genes: peg.2333

132. D-Fructose 1-phosphate D-glyceraldehyde-3-phosphate-lyase, EC 4.1.2.13
   D-fructose-1-phosphate ⇌ Glycerone-phosphate + D-Glyceraldehyde  (cytosol)
   Genes: peg.1332

133. quinolinate synthase, EC 2.5.1.72
   Glycerone-phosphate + Iminoaspartate → 2 H2O + Phosphate + H+ + Quinolinate  (cytosol)
   Genes: GAP FILLING

134. Phosphatidylglycerol synthase (n-C12:0), EC 2.7.8.5
   Glycerol-3-phosphate + CDP-1,2-didodecanoylglycerol ⇌ CMP + Phosphatidylglycerophosphate didodecanoyl  (cytosol)
   Genes: peg.1819

135. phosphatidylglycerol phosphate phosphatase (n-C14:0), EC 3.1.3.27
   H2O + Phosphatidylglycerophosphate didodecanoyl → Phosphate + H+ + Phosphatidylglycerol didodecanoyl  (cytosol)
   Genes: peg.3077

136. Phospholipase A1 (phosphatidylglycerol, n-C12:0) (periplasm), EC 3.1.1.32
   H2O + Phosphatidylglycerol didodecanoyl ⇌ H+ + ddca + 2-Acyl-sn-glycero-3-phosphoglycerol dodecanoyl  (cytosol)
   Genes: peg.767

137. Phospholipase A1 (phosphatidylethanolamine, n-C12:0) (periplasm), EC 3.1.1.32
   H2O + phosphatidylethanolamine didodecanoyl ⇌ H+ + ddca + 2-Acyl-sn-glycero-3-phosphoethanolamine dodecanoyl  (cytosol)
   Genes: peg.767

138. Lysophospholipase L1 (2-acylglycerophosphoglycerol, n-C12:0) (periplasm), EC 3.1.1.5
   H2O + 1-Acyl-sn-glycero-3-phosphoglycerol dodecanoyl ⇌ H+ + ddca + Glycerophosphoglycerol  (cytosol)
   Genes: peg.3442

139. Lysophospholipase L1 (2-acylglycerophosphoethanolamine, n-C12:0) (periplasm), EC 3.1.1.5
   H2O + 1-Acyl-sn-glycero-3-phosphoethanolamine dodecanoyl ⇌ H+ + Glycerophosphoethanolamine + ddca  (cytosol)
   Genes: peg.3442

140. Lysophospholipase L2 (2-acylglycerophosphoethanolamine, n-C16:1), EC 3.1.1.5
   H2O + 2-Acyl-sn-glycero-3-phosphoethanolamine hexadec-9-enoyl ⇌ H+ + Glycerophosphoethanolamine + hexadecenoate  (cytosol)
   Genes: peg.3442

141. Lysophospholipase L1 (2-acylglycerophosphoethanolamine, n-C16:1) (periplasm), EC 3.1.1.5
   H2O + 1-Acyl-sn-glycero-3-phosphoethanolamine hexadec-9-enoyl ⇌ H+ + Glycerophosphoethanolamine + hexadecenoate  (cytosol)
   Genes: peg.3442

142. Lysophospholipase L1 (2-acylglycerophosphoethanolamine, n-C18:1) (periplasm), EC 3.1.1.5
   H2O + L-2-Lysophosphatidylethanolamine ⇌ H+ + Glycerophosphoethanolamine + octadecenoate  (cytosol)
   Genes: peg.3442

143. Lysophospholipase L2 (2-acylglycerophosphoethanolamine, n-C18:1), EC 3.1.1.5
   H2O + 2-Acyl-sn-glycero-3-phosphoethanolamine octadec-11-enoyl ⇌ H+ + Glycerophosphoethanolamine + octadecenoate  (cytosol)
   Genes: peg.3442

144. Lysophospholipase L1 (2-acylglycerophosphoethanolamine, n-C14:1) (periplasm), EC 3.1.1.5
   H2O + 1-Acyl-sn-glycero-3-phosphoethanolamine tetradec-7-enoyl ⇌ H+ + Glycerophosphoethanolamine + tetradecenoate  (cytosol)
   Genes: peg.3442

145. Lysophospholipase L2 (2-acylglycerophosphoethanolamine, n-C14:1), EC 3.1.1.5
   H2O + 2-Acyl-sn-glycero-3-phosphoethanolamine tetradec-7-enoyl ⇌ H+ + Glycerophosphoethanolamine + tetradecenoate  (cytosol)
   Genes: peg.3442

146. Lysophospholipase L2 (2-acylglycerophosphoethanolamine, n-C18:0), EC 3.1.1.5
   H2O + 2-Acyl-sn-glycero-3-phosphoethanolamine (n-C18:0) ⇌ H+ + Glycerophosphoethanolamine + ocdca_C18H35O2  (cytosol)
   Genes: peg.3442

147. Lysophospholipase L1 (2-acylglycerophosphoethanolamine, n-C16:0) (periplasm), EC 3.1.1.5
   H2O + 1-Acyl-sn-glycero-3-phosphoethanolamine hexadecanoyl ⇌ H+ + Palmitate + Glycerophosphoethanolamine  (cytosol)
   Genes: peg.3442

148. Lysophospholipase L2 (2-acylglycerophosphoethanolamine, n-C16:0), EC 3.1.1.5
   H2O + 2-Acyl-sn-glycero-3-phosphoethanolamine (n-C16:0) ⇌ H+ + Palmitate + Glycerophosphoethanolamine  (cytosol)
   Genes: peg.3442

149. Phospholipase A1 (phosphatidylethanolamine, n-C16:0) (periplasm), EC 3.1.1.32
   H2O + phosphatidylethanolamine dihexadecanoyl ⇌ H+ + Palmitate + 2-Acyl-sn-glycero-3-phosphoethanolamine (n-C16:0)  (cytosol)
   Genes: peg.767

150. Lysophospholipase L1 (2-acylglycerophosphotidate, n-C16:0) (periplasm), EC 3.1.1.5
   H2O + 1-hexadecanoyl-sn-glycerol 3-phosphate ⇌ H+ + Glycerol-3-phosphate + Palmitate  (cytosol)
   Genes: peg.3442

151. anteisoheptadecanoyl-glycerol-3-phosphate O-acyltransferase, EC 2.3.1.15
   Glycerol-3-phosphate + fa12coa → CoA + 1-anteisoheptadecanoyl-sn-glycerol 3-phosphate  (cytosol)
   Genes: peg.1510 and peg.2146

152. anteisoheptadecanoyl-1-acylglycerol-3-phosphate O-acyltransferase, EC 2.3.1.51
   fa12coa + 1-anteisoheptadecanoyl-sn-glycerol 3-phosphate → CoA + 1,2-dianteisoheptadecanoyl-sn-glycerol 3-phosphate  (cytosol)
   Genes: peg.277

153. anteisoheptadecanoyl-phosphatidate cytidylyltransferase, EC 2.7.7.41
   CTP + 1,2-dianteisoheptadecanoyl-sn-glycerol 3-phosphate ⇌ PPi + CDP-1,2-dianteisoheptadecanoylglycerol  (cytosol)
   Genes: peg.1244

154. anteisoheptadecanoyl-CDPdiacylglycerol-serine O-phosphatidyltransferase, EC 2.7.8.8
   L-Serine + CDP-1,2-dianteisoheptadecanoylglycerol → CMP + H+ + Dianteisoheptadecanoylphosphatidylserine  (cytosol)
   Genes: peg.686

155. anteisoheptadecanoyl-CDPdiacylglycerol:sn-glycerol-3-phosphate 3-phosphatidyltransferase, EC 2.7.8.5
   Glycerol-3-phosphate + CDP-1,2-dianteisoheptadecanoylglycerol ⇌ CMP + Dianteisoheptadecanoylphosphatidylglycerophosphate  (cytosol)
   Genes: peg.1819

156. anteisoheptadecanoyl-Phosphatidylglycerophosphate phosphohydrolase, EC 3.1.3.27
   H2O + Dianteisoheptadecanoylphosphatidylglycerophosphate → Phosphate + H+ + Dianteisoheptadecanoylphosphatidylglycerol  (cytosol)
   Genes: peg.3077

157. anteisoheptadecanoyl-cardiolipin synthase
   2 Dianteisoheptadecanoylphosphatidylglycerol ⇌ Glycerol + Anteisoheptadecanoylcardiolipin (B. subtilis)  (cytosol)
   Genes: peg.1943

158. anteisopentadecanoyl-cardiolipin synthase
   2 Dianteisopentadecanoylphosphatidylglycerol ⇌ Glycerol + Anteisopentadecanoylcardiolipin (B. subtilis)  (cytosol)
   Genes: peg.1943

159. stearoyl-cardiolipin synthase
   2 Phosphatidylglycerol dioctadecanoyl ⇌ Glycerol + Stearoylcardiolipin (B. subtilis)  (cytosol)
   Genes: peg.1943

160. myristoyl-cardiolipin synthase
   2 Phosphatidylglycerol ditetradecanoyl ⇌ Glycerol + Myristoylcardiolipin (B. subtilis)  (cytosol)
   Genes: peg.1943

161. Biomass
   40 H2O + 40 ATP + 3.68433e-06 NAD + 3.29153e-06 NADP + 3.19244e-06 CoA + 1.38581e-05 PPi + 3.11497e-06 FAD + 9.91473e-06 Pyridoxal phosphate + 6.11284e-06 S-Adenosyl-L-methionine + 7.0492e-06 AMP + 3.97235e-06 Heme + 4.43459e-05 Mn2+ + 5.53067e-06 GDP + 3.75235e-05 Zn2+ + 4.69043e-06 GTP + 7.97067e-06 GSH + 7.57461e-06 CMP + 2.54065e-05 Sulfate + 5.0813e-06 CTP + 5.76602e-06 TPP + 3.87147e-05 Cu2+ + 6.09756e-05 Ca2+ + 5.5057e-06 Tetrahydrofolate + 6.08236e-06 CDP + 6.96864e-05 Cl- + 2.71003e-05 Putrescine + 6.73764e-06 GMP + 4.13394e-05 Co2+ + 5.1784e-06 10-Formyltetrahydrofolate + 6.25391e-05 K+ + 6.48677e-06 Riboflavin + 0.000101626 Mg + 1.64799e-05 Spermidine + 5.33703e-06 5-Methyltetrahydrofolate + 2.68615e-06 Siroheme + 6.76407e-05 Bactoprenyl diphosphate + 4.3554e-05 Fe2+ + 4.3554e-05 fe3 + 0.025 DNA + 0.05 mRNA + 0.5 Protein + 6.832e-06 ACP + 1.49844e-05 core oligosaccharide lipid A + 1.60875e-05 Phosphatidylglycerol dioctadecanoyl + 3.35954e-06 Ubiquinone-8 + 3.15338e-05 Peptidoglycan polymer (n subunits) + 1.66889e-05 Diisoheptadecanoylphosphatidylglycerol + 1.66889e-05 Dianteisoheptadecanoylphosphatidylglycerol + 8.54993e-06 Stearoylcardiolipin (B. subtilis) + 8.89047e-06 Isoheptadecanoylcardiolipin (B. subtilis) + 8.89047e-06 Anteisoheptadecanoylcardiolipin (B. subtilis) → 40 ADP + 40 Phosphate + 40 H+ + Biomass + 6.832e-06 apo-ACP + 3.15338e-05 Peptidoglycan polymer (n-1 subunits)  (cytosol)
   Genes: BOF

162. [Acyl-carrier-protein] 4'-pantetheine-phosphohydrolase, EC 3.1.4.14
   H2O + ACP ⇌ Phosphopantetheine + apo-ACP  (cytosol)
   Genes: GAP FILLING

163. Peptidoglycan subunit synthesis
   Undecaprenyl-diphospho-N-acetylmuramoyl--N-acetylglucosamine-L-ala-D-glu-meso-2-6-diaminopimeloyl-D-ala-D-ala + Peptidoglycan polymer (n-1 subunits) ⇌ Bactoprenyl diphosphate + Peptidoglycan polymer (n subunits)  (cytosol)
   Genes: peg.2431 or peg.3233

164. anteisoheptadecanoyl-Diacylglycerol kinase, EC 2.7.1.107
   ATP + 1,2-Dianteisoheptadecanoyl-sn-glycerol ⇌ ADP + 1,2-dianteisoheptadecanoyl-sn-glycerol 3-phosphate  (cytosol)
   Genes: peg.3081

165. Lysophospholipase L1 (2-acylglycerophosphotidate, n-C12:0) (periplasm), EC 3.1.1.5
   H2O + 1-dodecanoyl-sn-glycerol 3-phosphate ⇌ H+ + Glycerol-3-phosphate + ddca  (cytosol)
   Genes: peg.3442

166. Lysophospholipase L2 (2-acylglycerophosphotidate, n-C18:0), EC 3.1.1.5
   H2O + 2-octadecanoyl-sn-glycerol 3-phosphate ⇌ H+ + Glycerol-3-phosphate + ocdca  (cytosol)
   Genes: peg.3442

167. myristoyl-glycerol-3-phosphate O-acyltransferase, EC 2.3.1.15
   Glycerol-3-phosphate + Myristoyl-CoA → CoA + 1-tetradecanoyl-sn-glycerol 3-phosphate  (cytosol)
   Genes: peg.1510 and peg.2146

168. Phospholipase A2 (phosphatidate, n-C14:0) (periplasm), EC 3.1.1.4
   H2O + 1,2-ditetradecanoyl-sn-glycerol 3-phosphate ⇌ H+ + Myristic acid + 1-tetradecanoyl-sn-glycerol 3-phosphate  (cytosol)
   Genes: peg.767

169. Phospholipase A2 (phosphatidylglycerol, n-C14:0) (periplasm), EC 3.1.1.4
   H2O + Phosphatidylglycerol ditetradecanoyl ⇌ H+ + Myristic acid + 1-Acyl-sn-glycero-3-phosphoglycerol tetradecanoyl  (cytosol)
   Genes: peg.767

170. fatty-acid--CoA ligase (tetradecanoate), EC 6.2.1.3
   ATP + CoA + H+ + Myristic acid → PPi + AMP + Myristoyl-CoA  (cytosol)
   Genes: peg.2483 or peg.283 or peg.2865 or peg.3482 or peg.460 or peg.544 or peg.674 or peg.811 or peg.958

171. myristoyl-1-acylglycerol-3-phosphate O-acyltransferase, EC 2.3.1.51
   Myristoyl-CoA + 1-tetradecanoyl-sn-glycerol 3-phosphate → CoA + 1,2-ditetradecanoyl-sn-glycerol 3-phosphate  (cytosol)
   Genes: peg.277

172. CDP-diacylglycerol synthetase (n-C14:0), EC 2.7.7.41
   CTP + 1,2-ditetradecanoyl-sn-glycerol 3-phosphate ⇌ PPi + CDP-1,2-ditetradecanoylglycerol  (cytosol)
   Genes: peg.1244

173. Phosphatidylserine syntase (n-C14:0), EC 2.7.8.8
   L-Serine + CDP-1,2-ditetradecanoylglycerol → CMP + H+ + phosphatidylserine ditetradecanoyl  (cytosol)
   Genes: peg.686

174. Phosphatidylglycerol synthase (n-C14:0), EC 2.7.8.5
   Glycerol-3-phosphate + CDP-1,2-ditetradecanoylglycerol ⇌ CMP + Phosphatidylglycerophosphate ditetradecanoyl  (cytosol)
   Genes: peg.1819

175. phosphatidylglycerol phosphate phosphatase (n-C14:0), EC 3.1.3.27
   H2O + Phosphatidylglycerophosphate ditetradecanoyl → Phosphate + H+ + Phosphatidylglycerol ditetradecanoyl  (cytosol)
   Genes: peg.3077

176. Phospholipase A1 (phosphatidylglycerol, n-C14:0) (periplasm), EC 3.1.1.32
   H2O + Phosphatidylglycerol ditetradecanoyl ⇌ H+ + Myristic acid + 2-Acyl-sn-glycero-3-phosphoglycerol tetradecanoyl  (cytosol)
   Genes: peg.767

177. Lysophospholipase L1 (2-acylglycerophosphoglycerol, n-C14:0) (periplasm), EC 3.1.1.5
   H2O + 1-Acyl-sn-glycero-3-phosphoglycerol tetradecanoyl ⇌ H+ + Glycerophosphoglycerol + Myristic acid  (cytosol)
   Genes: peg.3442

178. Lysophospholipase L2 (2-acylglycerophosphoglycerol, n-C18:1), EC 3.1.1.5
   H2O + 2-Acyl-sn-glycero-3-phosphoglycerol octadec-11-enoyl ⇌ H+ + Glycerophosphoglycerol + octadecenoate  (cytosol)
   Genes: peg.3442

179. Lysophospholipase L2 (2-acylglycerophosphoglycerol, n-C18:0), EC 3.1.1.5
   H2O + 2-Acyl-sn-glycero-3-phosphoglycerol octadecanoyl ⇌ H+ + Glycerophosphoglycerol + ocdca_C18H35O2  (cytosol)
   Genes: peg.3442

180. Lysophospholipase L1 (2-acylglycerophosphoglycerol, n-C16:1) (periplasm), EC 3.1.1.5
   H2O + 1-Acyl-sn-glycero-3-phosphoglycerol hexadec-9-enoyl ⇌ H+ + Glycerophosphoglycerol + hexadecenoate  (cytosol)
   Genes: peg.3442

181. Lysophospholipase L1 (2-acylglycerophosphoglycerol, n-C18:1) (periplasm), EC 3.1.1.5
   H2O + 1-Acyl-sn-glycero-3-phosphoglycerol octadec-11-enoyl ⇌ H+ + Glycerophosphoglycerol + octadecenoate  (cytosol)
   Genes: peg.3442

182. Lysophospholipase L2 (2-acylglycerophosphoglycerol, n-C12:0), EC 3.1.1.5
   H2O + 2-Acyl-sn-glycero-3-phosphoglycerol dodecanoyl ⇌ H+ + ddca + Glycerophosphoglycerol  (cytosol)
   Genes: peg.3442

183. Phospholipase A2 (phosphatidylethanolamine, n-C12:0) (periplasm), EC 3.1.1.4
   H2O + phosphatidylethanolamine didodecanoyl ⇌ H+ + ddca + 1-Acyl-sn-glycero-3-phosphoethanolamine dodecanoyl  (cytosol)
   Genes: peg.767

184. Phospholipase A1 (phosphatidate, n-C12:0) (periplasm), EC 3.1.1.32
   H2O + 1,2-didodecanoyl-sn-glycerol 3-phosphate ⇌ H+ + ddca + 2-dodecanoyl-sn-glycerol 3-phosphate  (cytosol)
   Genes: peg.767

185. Lysophospholipase L2 (2-acylglycerophosphotidate, n-C12:0), EC 3.1.1.5
   H2O + 2-dodecanoyl-sn-glycerol 3-phosphate ⇌ H+ + Glycerol-3-phosphate + ddca  (cytosol)
   Genes: peg.3442

186. glycerol-3-phosphate acyltransferase (C16:0), EC 2.3.1.15
   Glycerol-3-phosphate + Palmitoyl-ACP → ACP + 1-hexadecanoyl-sn-glycerol 3-phosphate  (cytosol)
   Genes: peg.1510 and peg.2146

187. 13-methyl-tetra-decanoyl-ACP:[acyl-carrier-protein] transferase, EC 2.3.1.0
   CoA + 13-methyl-tetra-decanoyl-ACP ⇌ fa3coa + ACP  (cytosol)
   Genes: peg.2144

188. 12-methyl-tetra-decanoyl-ACP:[acyl-carrier-protein] transferase, EC 2.3.1.0
   CoA + 12-methyl-tetra-decanoyl-ACP ⇌ fa4coa + ACP  (cytosol)
   Genes: peg.2144

189. anteisopentadecanoyl-glycerol-3-phosphate O-acyltransferase, EC 2.3.1.15
   Glycerol-3-phosphate + fa4coa → CoA + 1-anteisopentadecanoyl-sn-glycerol 3-phosphate  (cytosol)
   Genes: peg.1510 and peg.2146

190. anteisopentadecanoyl-1-acylglycerol-3-phosphate O-acyltransferase, EC 2.3.1.51
   fa4coa + 1-anteisopentadecanoyl-sn-glycerol 3-phosphate → CoA + 1,2-dianteisopentadecanoyl-sn-glycerol 3-phosphate  (cytosol)
   Genes: peg.277

191. anteisopentadecanoyl-Diacylglycerol kinase, EC 2.7.1.107
   ATP + 1,2-Dianteisopentadecanoyl-sn-glycerol ⇌ ADP + 1,2-dianteisopentadecanoyl-sn-glycerol 3-phosphate  (cytosol)
   Genes: peg.3081

192. anteisopentadecanoyl-phosphatidate cytidylyltransferase, EC 2.7.7.41
   CTP + 1,2-dianteisopentadecanoyl-sn-glycerol 3-phosphate ⇌ PPi + CDP-1,2-dianteisopentadecanoylglycerol  (cytosol)
   Genes: peg.1244

193. anteisopentadecanoyl-CDPdiacylglycerol-serine O-phosphatidyltransferase, EC 2.7.8.8
   L-Serine + CDP-1,2-dianteisopentadecanoylglycerol → CMP + H+ + Dianteisopentadecanoylphosphatidylserine  (cytosol)
   Genes: peg.686

194. anteisopentadecanoyl-CDPdiacylglycerol:sn-glycerol-3-phosphate 3-phosphatidyltransferase, EC 2.7.8.5
   Glycerol-3-phosphate + CDP-1,2-dianteisopentadecanoylglycerol ⇌ CMP + Dianteisopentadecanoylphosphatidylglycerophosphate  (cytosol)
   Genes: peg.1819

195. anteisopentadecanoyl-Phosphatidylglycerophosphate phosphohydrolase, EC 3.1.3.27
   H2O + Dianteisopentadecanoylphosphatidylglycerophosphate → Phosphate + H+ + Dianteisopentadecanoylphosphatidylglycerol  (cytosol)
   Genes: peg.3077

196. 2-methylbutanoyl-CoA:[acyl-carrier-protein] transferase, EC 2.3.1.0
   2-Methylbutyryl-CoA + ACP ⇌ CoA + 2-methylbutyryl-ACP  (cytosol)
   Genes: peg.2144

197. 4-methyl-3-oxo-hexanoyl-ACP:malonyl-[acyl-carrier-protein] C-acyltransferase (decarboxylating), EC 2.3.1.0
   H+ + Malonyl-acyl-carrierprotein- + 2-methylbutyryl-ACP → CO2 + ACP + 4-methyl-3-oxo-hexanoyl-ACP  (cytosol)
   Genes: peg.2141 and peg.2145

198. tetradecanoyl-ACP:[acyl-carrier-protein] transferase, EC 2.3.1.1
   CoA + Myristoyl-ACP ⇌ Myristoyl-CoA + ACP  (cytosol)
   Genes: peg.2144

199. 14-methyl-hexa-decanoyl-ACP:[acyl-carrier-protein] transferase, EC 2.3.1.0
   CoA + 14-methyl-hexa-decanoyl-ACP ⇌ fa12coa + ACP  (cytosol)
   Genes: peg.2144

200. 15-methyl-hexa-decanoyl-ACP:[acyl-carrier-protein] transferase, EC 2.3.1.0
   CoA + 15-methyl-hexa-decanoyl-ACP ⇌ fa11coa + ACP  (cytosol)
   Genes: peg.2144

201. isoheptadecanoyl-glycerol-3-phosphate O-acyltransferase, EC 2.3.1.15
   Glycerol-3-phosphate + fa11coa → CoA + 1-isoheptadecanoyl-sn-glycerol 3-phosphate  (cytosol)
   Genes: peg.1510 and peg.2146

202. stearyl-ACP:[acyl-carrier-protein] transferase, EC 2.3.1.3
   CoA + Octodecanoyl-ACP ⇌ strcoa + ACP  (cytosol)
   Genes: peg.2144

203. stearoyl-glycerol-3-phosphate O-acyltransferase, EC 2.3.1.15
   Glycerol-3-phosphate + strcoa → CoA + 1-octadecanoyl-sn-glycerol 3-phosphate  (cytosol)
   Genes: peg.1510 and peg.2146

204. Lysophospholipase L1 (2-acylglycerophosphotidate, n-C18:0) (periplasm), EC 3.1.1.5
   H2O + 1-octadecanoyl-sn-glycerol 3-phosphate ⇌ H+ + Glycerol-3-phosphate + ocdca  (cytosol)
   Genes: peg.3442

205. Phosphatidylglycerol synthase (n-C16:0), EC 2.7.8.5
   Glycerol-3-phosphate + CDP-1,2-dihexadecanoylglycerol ⇌ CMP + Phosphatidylglycerophosphate dihexadecanoyl  (cytosol)
   Genes: peg.1819

206. phosphatidylglycerol phosphate phosphatase (n-C16:0), EC 3.1.3.27
   H2O + Phosphatidylglycerophosphate dihexadecanoyl → Phosphate + H+ + Phosphatidylglycerol dihexadecanoyl  (cytosol)
   Genes: peg.3077

207. Lysophospholipase L2 (2-acylglycerophosphotidate, n-C18:0), EC 3.1.1.5
   H2O + 2-octadecanoyl-sn-glycerol 3-phosphate ⇌ H+ + Glycerol-3-phosphate + ocdca_C18H35O2  (cytosol)
   Genes: peg.3442

208. glycerol-3-phosphate acyltransferase (C14:1), EC 2.3.1.15
   Glycerol-3-phosphate + Tetradecenoyl-ACP → ACP + 1-tetradec-7-enoyl-sn-glycerol 3-phosphate  (cytosol)
   Genes: peg.1510 and peg.2146